# Phosphatidylcholine Biosynthesis PC(18:0/20:2(11Z,14Z)) (SMP0080574, PW081590)

Organism: Bos taurus
Category: Metabolic
Propagated by homology from PW015246

## Description
Phosphatidylcholines (PC) are a class of phospholipids that incorporate a phosphocholine headgroup into a diacylglycerol backbone. They are the most abundant phospholipid in eukaryotic cell membranes and has both structural and signalling roles. In eukaryotes, there exist two phosphatidylcholine biosynthesis pathways: the Kennedy pathway and the methylation pathway. The Kennedy pathway begins with the direct phosphorylation of free choline into phosphocholine followed by conversion into CDP-choline and subsequently phosphatidylcholine. It is the major synthesis route in animals. The methylation pathway involves the 3 successive methylations of phosphatidylethanolamine to form phosphatidylcholine. The first reaction of the Kennedy pathway involves the cytosol-localized enzyme choline/ethanolamine kinase catalyzing the conversion of choline into phosphocholine. Second, choline-phosphate cytidylyltransferase, localized to the endoplasmic reticulum membrane, catalyzes the conversion of phosphocholine to CDP-choline. Last, choline/ethanolaminephosphotransferase catalyzes phosphatidylcholine biosynthesis from CDP-choline. It requires either magnesium or manganese ions as cofactors. A parallel Kennedy pathway forms phosphatidylethanolamine from ethanolamine - the only difference being a different enzyme, ethanolamine-phosphate cytidylyltransferase, catalyzing the second step. Phosphatidylethanolamine is also synthesized from phosphatidylserine in the mitochondrial membrane by phosphatidylserine decarboxylase. Phosphatidylethanolamine funnels into the methylation pathway in which phosphatidylethanolamine N-methyltransferase (PEMT) then catalyzes three sequential N-methylation steps to convert phosphatidylethanolamine to phosphatidylcholine. PEMT uses S-adenosyl-L-methionine as a methyl donor.

## Proteins
Phosphatidylethanolamine N-methyltransferase (PEMT, Q7YRH6); Phosphatidylserine decarboxylase proenzyme, mitochondrial (PISD, Q58DH2); Ethanolamine-phosphate cytidylyltransferase (PCYT2, Q5EA75); Choline kinase alpha (CHKA, F1MI39); Ethanolaminephosphotransferase 1 (SELENOI, Q17QM4)

## Metabolites
Adenosine diphosphate; Adenosine triphosphate; CDP-Choline; CDP-Ethanolamine; Carbon dioxide; Choline; Cytidine monophosphate; Cytidine triphosphate; DG(18:0/20:2(11Z,14Z)/0:0); Ethanolamine; Hydrogen Ion; O-Phosphoethanolamine; PC(18:0/20:2(11Z,14Z)); PE(18:0/20:2(11Z,14Z)); PE-NMe(18:0/20:2(11Z,14Z)); PE-NMe2(18:0/20:2(11Z,14Z)); PS(18:0/20:2(11Z,14Z)); Phosphorylcholine; Pyrophosphate; S-Adenosylhomocysteine; S-Adenosylmethionine

## Reactions and transport
1. PS(18:0/20:2(11Z,14Z)) => PE(18:0/20:2(11Z,14Z)) + Carbon dioxide; enzyme: Phosphatidylserine decarboxylase proenzyme, mitochondrial (PISD)
2. Transport: PE(18:0/20:2(11Z,14Z)) [Mitochondrial Inner Membrane] => PE(18:0/20:2(11Z,14Z)) [Mitochondrial membrane]
3. Transport: PE(18:0/20:2(11Z,14Z)) [Endoplasmic Reticulum Membrane] => PE(18:0/20:2(11Z,14Z)) [Mitochondrial membrane]
4. PE(18:0/20:2(11Z,14Z)) + S-Adenosylmethionine => S-Adenosylhomocysteine + PE-NMe(18:0/20:2(11Z,14Z)); enzyme: Phosphatidylethanolamine N-methyltransferase (PEMT)
5. PE-NMe(18:0/20:2(11Z,14Z)) + S-Adenosylmethionine => S-Adenosylhomocysteine + PE-NMe2(18:0/20:2(11Z,14Z)); enzyme: Phosphatidylethanolamine N-methyltransferase (PEMT); EC 2.1.1.71
6. PE-NMe2(18:0/20:2(11Z,14Z)) + S-Adenosylmethionine => S-Adenosylhomocysteine + PC(18:0/20:2(11Z,14Z)); enzyme: Phosphatidylethanolamine N-methyltransferase (PEMT); EC 2.1.1.71
7. Transport: PC(18:0/20:2(11Z,14Z)) [Endoplasmic Reticulum Membrane] => PC(18:0/20:2(11Z,14Z)) [Mitochondrial membrane]
8. Ethanolamine + Adenosine triphosphate => Adenosine diphosphate + Hydrogen Ion + O-Phosphoethanolamine; enzyme: Choline kinase alpha (CHKA); EC 2.7.1.82
9. Cytidine triphosphate + O-Phosphoethanolamine => CDP-Ethanolamine + Pyrophosphate; enzyme: Ethanolamine-phosphate cytidylyltransferase (PCYT2); EC 2.7.7.14
10. CDP-Ethanolamine + DG(18:0/20:2(11Z,14Z)/0:0) => Cytidine monophosphate + PE(18:0/20:2(11Z,14Z)); enzyme: Ethanolaminephosphotransferase 1 (SELENOI)
11. Choline + Adenosine triphosphate => Adenosine diphosphate + Phosphorylcholine; enzyme: Choline kinase alpha (CHKA)
12. Cytidine triphosphate + Phosphorylcholine => CDP-Choline + Pyrophosphate; enzyme: Ethanolamine-phosphate cytidylyltransferase (PCYT2); EC 2.7.7.15
13. CDP-Choline + DG(18:0/20:2(11Z,14Z)/0:0) => Cytidine monophosphate + Hydrogen Ion + PC(18:0/20:2(11Z,14Z)); enzyme: Ethanolaminephosphotransferase 1 (SELENOI)